One subsystem of Model Exported from COBRA Toolbox (ashi198/GSMM_internship), a genome-scale metabolic model of an organism or community that the file does not name: 9 reactions and 10 genes.
The model file names no subsystems; reactions are grouped by the subsystem or pathway that their identifiers have in BiGG, VMH, KEGG or MetaCyc, so a group may be only a fragment of its pathway.

reaction | equation | compartment | EC | gene rule | PMID
Formaldehyde:NAD+ oxidoreductase | H2O + NAD+ + Formaldehyde ⇌ NADH + Formate + H+ | unknownCompartment1 | - | COBRAProtein2 [WP_102295583.1] | -
formaldehyde:formaldehyde oxidoreductase | H2O + 2 Formaldehyde ⇌ Formate + Methanol | unknownCompartment1 | - | COBRAProtein47 [WP_009845589.1] | -
trans-3-Chloro-2-propene-1-ol:NAD+ oxidoreductase | NAD+ + trans-3-Chloro-2-propene-1-ol ⇌ NADH + H+ + trans-3-Chloroallyl aldehyde | unknownCompartment1 | - | COBRAProtein1 [WP_017064961.1] or COBRAProtein2 [WP_102295583.1] or COBRAProtein3 [WP_004730216.1] or COBRAProtein47 [WP_009845589.1] or COBRAProtein48 [WP_017105552.1] | -
rxn03552 | H2O + trans-3-Chloroallyl aldehyde ⇌ 2 H+ + trans-3-Chloroacrylic acid | unknownCompartment1 | - | COBRAProtein85 [WP_102296976.1] or COBRAProtein86 [WP_102298609.1] or COBRAProtein87 [WP_102300153.1] | -
cis-3-chloro-2-propene-1-ol:NAD+ oxidoreductase | NAD+ + cis-3-Chloro-2-propene-1-ol ⇌ NADH + H+ + cis-3-Chloroallyl aldehyde | unknownCompartment1 | - | COBRAProtein1 [WP_017064961.1] or COBRAProtein2 [WP_102295583.1] or COBRAProtein3 [WP_004730216.1] or COBRAProtein47 [WP_009845589.1] or COBRAProtein48 [WP_017105552.1] | -
rxn06890 | H2O + cis-3-Chloroallyl aldehyde ⇌ 2 H+ + cis-3-Chloroacrylic acid | unknownCompartment1 | - | COBRAProtein85 [WP_102296976.1] or COBRAProtein86 [WP_102298609.1] or COBRAProtein87 [WP_102300153.1] | -
2-chloroethanol:cytochrome c oxidoreductase | 2 Ferricytochrome c + 2-Chloroethanol ⇌ 2 H+ + 2 Ferrocytochrome c + Chloroacetaldehyde | unknownCompartment1 | - | COBRAProtein72 [WP_102297420.1] | -
Chloroacetaldehyde:NAD+ oxidoreductase | H2O + NAD+ + Chloroacetaldehyde ⇌ NADH + H+ + Chloroacetic acid | unknownCompartment1 | - | COBRAProtein85 [WP_102296976.1] or COBRAProtein86 [WP_102298609.1] or COBRAProtein87 [WP_102300153.1] | -
rxn03744 | NADH + Oxygen + H+ + Ethylene ⇌ H2O + NAD+ + Ethylene oxide | unknownCompartment1 | - | COBRAProtein167 [WP_102295075.1] | -

Subsystem: Chloroalkane and chloroalkene degradation